A KEGG organism pathway
Organism: Polaromonas sp. Pch-P (Prokaryotes > Bacteria > Betaproteobacteria > Polaromonas)
Genes are placed on KEGG's reference pathway by orthology. The organism may not use every step.

Reaction sequence 1
Step 1: Phosphoenolpyruvate + CO2 => Oxaloacetate. Orthophosphate + Oxaloacetate <=> H2O + Phosphoenolpyruvate + CO2 (R00345, EC 4.1.1.31). Catalysed by phosphoenolpyruvate carboxylase: F7R28_18535.
Step 2: Oxaloacetate => (S)-Malate. (S)-Malate + NAD+ <=> Oxaloacetate + NADH + H+ (R00342, EC 1.1.1.37). Catalysed by malate dehydrogenase: F7R28_18220.

Reaction sequence 2 (genes listed for only part of it)
Step 1: CO2 + D-Ribulose 1,5-bisphosphate => 3-Phospho-D-glycerate. Reaction R00024. No gene is listed for this step.
Step 2: 3-Phospho-D-glycerate => 3-Phospho-D-glyceroyl phosphate. ATP + 3-Phospho-D-glycerate <=> ADP + 3-Phospho-D-glyceroyl phosphate (R01512, EC 2.7.2.3). Catalysed by phosphoglycerate kinase: pgk (F7R28_01415).
Step 3: 3-Phospho-D-glyceroyl phosphate => D-Glyceraldehyde 3-phosphate. D-Glyceraldehyde 3-phosphate + Orthophosphate + NAD+ <=> 3-Phospho-D-glyceroyl phosphate + NADH + H+ (R01061, EC 1.2.1.12). Catalysed by glyceraldehyde 3-phosphate dehydrogenase (phosphorylating): gap (F7R28_02300).
Step 4: D-Glyceraldehyde 3-phosphate <=> Glycerone phosphate (R01015, EC 5.3.1.1). Catalysed by triosephosphate isomerase (TIM): F7R28_16865.
Step 5: D-Glyceraldehyde 3-phosphate + Glycerone phosphate => D-Fructose 1,6-bisphosphate. D-Fructose 1,6-bisphosphate <=> Glycerone phosphate + D-Glyceraldehyde 3-phosphate (R01068, EC 4.1.2.13). Catalysed by fructose-bisphosphate aldolase, class II: F7R28_01385.
Step 6: D-Fructose 1,6-bisphosphate => D-Fructose 6-phosphate. D-Fructose 1,6-bisphosphate + H2O <=> D-Fructose 6-phosphate + Orthophosphate (R00762, EC 3.1.3.11). Catalysed by fructose-1,6-bisphosphatase I: F7R28_08465.
Step 7: D-Fructose 6-phosphate + D-Glyceraldehyde 3-phosphate <=> D-Erythrose 4-phosphate + D-Xylulose 5-phosphate (R01067, EC 2.2.1.1). Catalysed by transketolase: tkt (F7R28_02305).
Step 8: D-Erythrose 4-phosphate + Glycerone phosphate => Sedoheptulose 1,7-bisphosphate. Sedoheptulose 1,7-bisphosphate <=> Glycerone phosphate + D-Erythrose 4-phosphate (R01829, EC 4.1.2.13). Catalysed by fructose-bisphosphate aldolase, class II: F7R28_01385.
Step 9: From the product of step 7: D-Erythrose 4-phosphate + D-Fructose 6-phosphate => Sedoheptulose 7-phosphate + D-Glyceraldehyde 3-phosphate. Sedoheptulose 7-phosphate + D-Glyceraldehyde 3-phosphate <=> D-Erythrose 4-phosphate + D-Fructose 6-phosphate (R08575, EC 2.2.1.2). Catalysed by transaldolase: tal (F7R28_20530).
Step 10: From the product of step 8: Sedoheptulose 1,7-bisphosphate => Sedoheptulose 7-phosphate. Reaction R01845. No gene is listed for this step.
Step 11: Sedoheptulose 7-phosphate + D-Glyceraldehyde 3-phosphate <=> D-Ribose 5-phosphate + D-Xylulose 5-phosphate (R01641, EC 2.2.1.1). Catalysed by transketolase: tkt.
Step 12: D-Ribose 5-phosphate <=> D-Ribulose 5-phosphate (R01056, EC 5.3.1.6). Catalysed by ribose 5-phosphate isomerase A: rpiA (F7R28_15375).
Step 13: From the product of step 11: D-Xylulose 5-phosphate => D-Ribulose 5-phosphate. D-Ribulose 5-phosphate <=> D-Xylulose 5-phosphate (R01529, EC 5.1.3.1). Catalysed by ribulose-phosphate 3-epimerase: F7R28_00945.
Step 14: D-Ribulose 5-phosphate => D-Ribulose 1,5-bisphosphate. Reaction R01523. No gene is listed for this step.

Further reactions
- (S)-Malate <=> Pyruvate + CO2. (S)-Malate + NADP+ <=> Pyruvate + CO2 + NADPH + H+ (R00216, EC 1.1.1.40). Catalysed by malate dehydrogenase (oxaloacetate-decarboxylating)(NADP+): F7R28_02385.

Name of this pathway: Carbon fixation in photosynthetic organisms - Polaromonas sp. Pch-P
KEGG pathway poo00710
Class: Metabolism > Energy metabolism

Modules complete in this genome
- CAM (Crassulacean acid metabolism), dark (M00168)
